Valine, leucine and isoleucine biosynthesis - Bacillus pumilus MTCC B6033
KEGG pathway bpum00290
Organism: Bacillus pumilus MTCC B6033 (Prokaryotes > Bacteria > Bacilli > Bacillus)
The steps and any description are KEGG's general ones. This genome's genes are matched to them by orthology.
Only part of this genome's gene assignments is listed here.
Class: Metabolism > Amino acid metabolism

Valine/isoleucine biosynthesis, pyruvate => valine / 2-oxobutanoate => isoleucine (module M00019, complete in this genome):
1) Pyruvate => (S)-2-Acetolactate. (S)-2-Acetolactate + CO2 <=> 2 Pyruvate (R00226, EC 2.2.1.6). Catalysed by acetolactate synthase I/II/III large subunit: BW16_01830, BW16_13370, BW16_17440; acetolactate synthase I/III small subunit: BW16_13365.
2) (S)-2-Acetolactate <=> 3-Hydroxy-3-methyl-2-oxobutanoic acid (R05071, EC 1.1.1.86). Catalysed by ketol-acid reductoisomerase: BW16_13360.
3) 3-Hydroxy-3-methyl-2-oxobutanoic acid <=> (R)-2,3-Dihydroxy-3-methylbutanoate. (R)-2,3-Dihydroxy-3-methylbutanoate + NADP+ <=> 3-Hydroxy-3-methyl-2-oxobutanoic acid + NADPH + H+ (R04440, EC 1.1.1.86). Catalysed by ketol-acid reductoisomerase: BW16_13360.
Alternative to steps 2-3: (S)-2-Acetolactate => (R)-2,3-Dihydroxy-3-methylbutanoate. (R)-2,3-Dihydroxy-3-methylbutanoate + NADP+ <=> (S)-2-Acetolactate + NADPH + H+ (R04439, EC 1.1.1.86). Catalysed by ketol-acid reductoisomerase: BW16_13360.
4) (R)-2,3-Dihydroxy-3-methylbutanoate => 3-Methyl-2-oxobutanoic acid. (R)-2,3-Dihydroxy-3-methylbutanoate <=> 3-Methyl-2-oxobutanoic acid + H2O (R04441, EC 4.2.1.9). Catalysed by dihydroxy-acid dehydratase: BW16_10520.
5) 3-Methyl-2-oxobutanoic acid => L-Valine. L-Valine + 2-Oxoglutarate <=> 3-Methyl-2-oxobutanoic acid + L-Glutamate (R01214, EC 2.6.1.42). Catalysed by branched-chain amino acid aminotransferase: BW16_13375, BW16_18550.
6) New starting compound: 2-Oxobutanoate => (S)-2-Aceto-2-hydroxybutanoate. Pyruvate + 2-Oxobutanoate <=> (S)-2-Aceto-2-hydroxybutanoate + CO2 (R08648, EC 2.2.1.6). Catalysed by acetolactate synthase I/II/III large subunit: BW16_01830, BW16_13370, BW16_17440; acetolactate synthase I/III small subunit: BW16_13365.
7) (S)-2-Aceto-2-hydroxybutanoate <=> (R)-3-Hydroxy-3-methyl-2-oxopentanoate (R05069, EC 1.1.1.86). Catalysed by ketol-acid reductoisomerase: BW16_13360.
8) (R)-3-Hydroxy-3-methyl-2-oxopentanoate <=> (R)-2,3-Dihydroxy-3-methylpentanoate. (R)-2,3-Dihydroxy-3-methylpentanoate + NADP+ <=> (R)-3-Hydroxy-3-methyl-2-oxopentanoate + NADPH + H+ (R05068, EC 1.1.1.86). Catalysed by ketol-acid reductoisomerase: BW16_13360.
9) (R)-2,3-Dihydroxy-3-methylpentanoate => (S)-3-Methyl-2-oxopentanoic acid. (R)-2,3-Dihydroxy-3-methylpentanoate <=> (S)-3-Methyl-2-oxopentanoic acid + H2O (R05070, EC 4.2.1.9). Catalysed by dihydroxy-acid dehydratase: BW16_10520.
10) (S)-3-Methyl-2-oxopentanoic acid => L-Isoleucine. L-Isoleucine + 2-Oxoglutarate <=> (S)-3-Methyl-2-oxopentanoic acid + L-Glutamate (R02199, EC 2.6.1.42). Catalysed by branched-chain amino acid aminotransferase: BW16_13375, BW16_18550.

Leucine biosynthesis, 2-oxoisovalerate => 2-oxoisocaproate (module M00432, complete in this genome):
1) 3-Methyl-2-oxobutanoic acid + Acetyl-CoA => alpha-Isopropylmalate. alpha-Isopropylmalate + CoA <=> Acetyl-CoA + 3-Methyl-2-oxobutanoic acid + H2O (R01213, EC 2.3.3.13). Catalysed by 2-isopropylmalate synthase: BW16_03200, BW16_13355.
2) alpha-Isopropylmalate <=> (2R,3S)-3-Isopropylmalate. alpha-Isopropylmalate <=> 2-Isopropylmaleate + H2O (R03968, EC 4.2.1.33). Catalysed by 3-isopropylmalate/(R)-2-methylmalate dehydratase large subunit: BW16_13345; 3-isopropylmalate/(R)-2-methylmalate dehydratase small subunit: BW16_13340. Then: (2R,3S)-3-Isopropylmalate <=> 2-Isopropylmaleate + H2O (R04001, EC 4.2.1.33). Catalysed by 3-isopropylmalate/(R)-2-methylmalate dehydratase large subunit: BW16_13345; 3-isopropylmalate/(R)-2-methylmalate dehydratase small subunit: BW16_13340.
3) (2R,3S)-3-Isopropylmalate => 4-Methyl-2-oxopentanoate. (2R,3S)-3-Isopropylmalate + NAD+ <=> (2S)-2-Isopropyl-3-oxosuccinate + NADH + H+ (R04426, EC 1.1.1.85). Catalysed by 3-isopropylmalate dehydrogenase: BW16_09440, BW16_13350. Then: 4-Methyl-2-oxopentanoate + CO2 <=> (2S)-2-Isopropyl-3-oxosuccinate (R01652). Non-enzymatic.

Isoleucine biosynthesis, pyruvate => 2-oxobutanoate (module M00535, partly present):
1) Pyruvate => (R)-2-Methylmalate. Reaction R07399.
2) (R)-2-Methylmalate => 2-Methylmaleate. (R)-2-Methylmalate <=> 2-Methylmaleate + H2O (R03896, EC 4.2.1.35). Catalysed by 3-isopropylmalate/(R)-2-methylmalate dehydratase large subunit: BW16_13345; 3-isopropylmalate/(R)-2-methylmalate dehydratase small subunit: BW16_13340.
3) 2-Methylmaleate => D-erythro-3-Methylmalate. 2-Methylmaleate + H2O <=> D-erythro-3-Methylmalate (R03898, EC 4.2.1.35). Catalysed by 3-isopropylmalate/(R)-2-methylmalate dehydratase large subunit: BW16_13345; 3-isopropylmalate/(R)-2-methylmalate dehydratase small subunit: BW16_13340.
4) D-erythro-3-Methylmalate => 2-Oxobutanoate. 2-Oxobutanoate + CO2 + NADH + H+ <=> D-erythro-3-Methylmalate + NAD+ (R00994, EC 1.1.1.85). Catalysed by 3-isopropylmalate dehydrogenase: BW16_09440, BW16_13350.

Further reactions:
L-Threonine => 2-Oxobutanoate. L-Threonine <=> 2-Oxobutanoate + Ammonia (R00996, EC 4.3.1.19). Catalysed by threonine dehydratase: BW16_10465.
3-Methyl-2-oxobutanoic acid => L-Valine. L-Valine + H2O + NAD+ <=> 3-Methyl-2-oxobutanoic acid + Ammonia + NADH + H+ (R01434, EC 1.4.1.9). Catalysed by leucine dehydrogenase: BW16_11650.
(S)-3-Methyl-2-oxopentanoic acid => L-Isoleucine. L-Isoleucine + NAD+ + H2O <=> (S)-3-Methyl-2-oxopentanoic acid + Ammonia + NADH + H+ (R02196, EC 1.4.1.9). Catalysed by leucine dehydrogenase: BW16_11650.
L-Leucine <=> 4-Methyl-2-oxopentanoate. L-Leucine + H2O + NAD+ <=> 4-Methyl-2-oxopentanoate + Ammonia + NADH + H+ (R01088, EC 1.4.1.9). Catalysed by leucine dehydrogenase: BW16_11650.
L-Leucine <=> 4-Methyl-2-oxopentanoate. L-Leucine + 2-Oxoglutarate <=> 4-Methyl-2-oxopentanoate + L-Glutamate (R01090, EC 2.6.1.42). Catalysed by branched-chain amino acid aminotransferase: BW16_13375, BW16_18550.

Modules complete in this genome:
Valine/isoleucine biosynthesis, pyruvate => valine / 2-oxobutanoate => isoleucine (M00019)
Isoleucine biosynthesis, threonine => 2-oxobutanoate => isoleucine (M00570)
Leucine biosynthesis, 2-oxoisovalerate => 2-oxoisocaproate (M00432)
